One subsystem of 1165092.0 (lanl/friendlyNets), a genome-scale metabolic model of Lachnospiraceae bacterium JC7: 3 reactions and 12 genes.
The model file names no subsystems; reactions are grouped by the subsystem or pathway that their identifiers have in BiGG, VMH, KEGG or MetaCyc, so a group may be only a fragment of its pathway.

reaction | equation | compartment | EC | gene rule | PMID
acetaldehyde:NAD+ oxidoreductase (CoA-acetylating) | Acetaldehyde + NAD + CoA <-> NADH + Acetyl-CoA + H+ | cytosol | 1.2.1.10 | ETP72297.1 or ETP71584.1 or ETP71619.1 or ETP72829.1 or ETP72523.1 or ETP71645.1 or ETP71161.1 or ETP71584.1 | -
4-hydroxy-2-oxopentanoate pyruvate-lyase (acetaldehyde-forming) | Pyruvate + Acetaldehyde <-> 4-Hydroxy-2-oxovalerate | cytosol | 4.1.3.39 | ETP73073.1 | -
L-Phenylalanine:2-oxoglutarate aminotransferase | 2-Oxoglutarate + L-Phenylalanine <-> L-Glutamate + Phenylpyruvate | cytosol | 2.6.1.1, 2.6.1.5, 2.6.1.57 | ETP73275.1 or ETP72008.1 or ETP73275.1 or ETP73048.1 or ETP71950.1 | -

Genes: ETP72297.1, ETP71584.1, ETP71619.1, ETP72829.1, ETP72523.1, ETP71645.1, ETP71161.1, ETP73073.1, ETP73275.1, ETP72008.1, ETP73048.1, ETP71950.1

Subsystem: Phenylalanine metabolism